AGORA2 Streptococcus agalactiae MRI Z1 023: Fatty acid synthesis
Organism: Streptococcus agalactiae MRI Z1 023
120 reactions and 9 genes.

reaction | equation | compartment | EC | gene rule | PMID
10-methyl-undecanoyl-ACPmalonyl-[acyl-carrier-protein] C-acyltransferase (decarboxylating) | 10-methyl-undecanoyl-ACP + proton + Malonyl-[acyl-carrier protein] => 12-methyl-3-oxo-tridecanoyl-ACP + acyl carrier protein + Carbon dioxide | cytosol | 2.3.1.41 | (SAG0141_RS114370 or SAG0141_RS112185) and SAG0141_RS114395 | -
12-methyl-3-oxo-tridecanoyl-ACPNADP+ oxidoreductase | 12-methyl-3-oxo-tridecanoyl-ACP + proton + Nicotinamide adenine dinucleotide phosphate - reduced <=> 12-methyl-3-hydroxy-tridecanoyl-ACP + Nicotinamide adenine dinucleotide phosphate | cytosol | 1.1.1.100 | SAG0141_RS112155 or SAG0141_RS114375 | -
12-methyl-tridecanoyl-ACPmalonyl-[acyl-carrier-protein] C-acyltransferase (decarboxylating) | 12-methyl-tridecanoyl-ACP + proton + Malonyl-[acyl-carrier protein] => 14-methyl-3-oxo-pentadecanoyl-ACP + acyl carrier protein + Carbon dioxide | cytosol | 2.3.1.41 | SAG0141_RS114395 and (SAG0141_RS112185 or SAG0141_RS114370) | -
14-methyl-3-oxo-pentadecanoyl-ACPNADP+ oxidoreductase | 14-methyl-3-oxo-pentadecanoyl-ACP + proton + Nicotinamide adenine dinucleotide phosphate - reduced <=> 14-methyl-3-hydroxy-pentadecanoyl-ACP + Nicotinamide adenine dinucleotide phosphate | cytosol | 1.1.1.100 | SAG0141_RS114375 or SAG0141_RS112155 | -
2-methylpropionyl-ACPmalonyl-[acyl-carrier-protein] C-acyltransferase (decarboxylating) | 2-methylpropionyl-ACP,isobutyryl-ACP + proton + Malonyl-[acyl-carrier protein] => 4-methyl-3-oxo-pentanoyl-ACP + acyl carrier protein + Carbon dioxide | cytosol | 2.3.1.41 | (SAG0141_RS112185 or SAG0141_RS114370) and SAG0141_RS114395 | -
4-methyl-3-oxo-pentanoyl-ACPNADP+ oxidoreductase | 4-methyl-3-oxo-pentanoyl-ACP + proton + Nicotinamide adenine dinucleotide phosphate - reduced <=> 4-methyl-3-hydroxy-pentanoyl-ACP + Nicotinamide adenine dinucleotide phosphate | cytosol | 1.1.1.100 | SAG0141_RS114375 or SAG0141_RS112155 | -
3-methylbutanoyl-ACPmalonyl-[acyl-carrier-protein] C-acyltransferase (decarboxylating) | 3-methylbutanoyl-ACP,isovaleryl-ACP + proton + Malonyl-[acyl-carrier protein] => 5-methyl-3-oxo-hexanoyl-ACP + acyl carrier protein + Carbon dioxide | cytosol | 2.3.1.41 | SAG0141_RS114395 and (SAG0141_RS114370 or SAG0141_RS112185) | -
5-methyl-3-oxo-hexanoyl-ACPNADP+ oxidoreductase | 5-methyl-3-oxo-hexanoyl-ACP + proton + Nicotinamide adenine dinucleotide phosphate - reduced <=> 5-methyl-3-hydroxy-hexanoyl-ACP + Nicotinamide adenine dinucleotide phosphate | cytosol | 1.1.1.100 | SAG0141_RS114375 or SAG0141_RS112155 | -
5-methyl-3-hydroxy-hexanoyl-ACP hydro-lyase | 5-methyl-3-hydroxy-hexanoyl-ACP => 5-methyl-trans-hex-2-enoyl-ACP + Water | cytosol | 4.2.1.59 | - | -
5mthex2eACP[c][e]:nad[c]P+ oxidoreductase (A-specific) | 5-methyl-trans-hex-2-enoyl-ACP + proton + Nicotinamide adenine dinucleotide phosphate - reduced => 5-methyl-hexanoyl-ACP + Nicotinamide adenine dinucleotide phosphate | cytosol | 1.3.1.10 | - | -
5-methyl-hexanoyl-ACPmalonyl-[acyl-carrier-protein] C-acyltransferase (decarboxylating) | 5-methyl-hexanoyl-ACP + proton + Malonyl-[acyl-carrier protein] => 7-methyl-3-oxo-octanoyl-ACP + acyl carrier protein + Carbon dioxide | cytosol | 2.3.1.41 | SAG0141_RS114395 and (SAG0141_RS112185 or SAG0141_RS114370) | -
7-methyl-3-oxo-octanoyl-ACPNADP+ oxidoreductase | 7-methyl-3-oxo-octanoyl-ACP + proton + Nicotinamide adenine dinucleotide phosphate - reduced <=> 7-methyl-3-hydroxy-octanoyl-ACP + Nicotinamide adenine dinucleotide phosphate | cytosol | 1.1.1.100 | SAG0141_RS114375 or SAG0141_RS112155 | -
7-methyl-3-hydroxy-octanoyl-ACP hydro-lyase | 7-methyl-3-hydroxy-octanoyl-ACP => 7-methyl-trans-oct-2-enoyl-ACP + Water | cytosol | 4.2.1.59 | - | -
7-methyl-trans-oct-2-enoyl-ACPNAD+ oxidoreductase (A-specific) | 7-methyl-trans-oct-2-enoyl-ACP + proton + Nicotinamide adenine dinucleotide - reduced => 7-methyl-octanoyl-ACP + Nicotinamide adenine dinucleotide | cytosol | 1.3.1.9 | - | -
7-methyl-octanoyl-ACPmalonyl-[acyl-carrier-protein] C-acyltransferase (decarboxylating) | 7-methyl-octanoyl-ACP + proton + Malonyl-[acyl-carrier protein] => 9-methyl-3-oxo-decanoyl-ACP + acyl carrier protein + Carbon dioxide | cytosol | 2.3.1.41 | (SAG0141_RS112185 or SAG0141_RS114370) and SAG0141_RS114395 | -
9-methyl-3-oxo-decanoyl-ACPNADP+ oxidoreductase | 9-methyl-3-oxo-decanoyl-ACP + proton + Nicotinamide adenine dinucleotide phosphate - reduced <=> 9-methyl-3-hydroxy-decanoyl-ACP + Nicotinamide adenine dinucleotide phosphate | cytosol | 1.1.1.100 | SAG0141_RS114375 or SAG0141_RS112155 | -
9-methyl-3-hydroxy-decanoyl-ACP hydro-lyase | 9-methyl-3-hydroxy-decanoyl-ACP => 9-methyl-trans-dec-2-enoyl-ACP + Water | cytosol | 4.2.1.59 | - | -
9-methyl-trans-dec-2-enoyl-ACPNAD+ oxidoreductase (A-specific) | 9-methyl-trans-dec-2-enoyl-ACP + proton + Nicotinamide adenine dinucleotide - reduced => 9-methyl-decanoyl-ACP + Nicotinamide adenine dinucleotide | cytosol | 1.3.1.9 | - | -
9-methyl-decanoyl-ACPmalonyl-[acyl-carrier-protein] C-acyltransferase (decarboxylating) | 9-methyl-decanoyl-ACP + proton + Malonyl-[acyl-carrier protein] => 11-methyl-3-oxo-dodecanoyl-ACP + acyl carrier protein + Carbon dioxide | cytosol | 2.3.1.41 | SAG0141_RS114395 and (SAG0141_RS114370 or SAG0141_RS112185) | -
11-methyl-3-oxo-dodecanoyl-ACPNADP+ oxidoreductase | 11-methyl-3-oxo-dodecanoyl-ACP + proton + Nicotinamide adenine dinucleotide phosphate - reduced <=> 11-methyl-3-hydroxy-dodecanoyl-ACP + Nicotinamide adenine dinucleotide phosphate | cytosol | 1.1.1.100 | SAG0141_RS112155 or SAG0141_RS114375 | -
11-methyl-3-hydroxy-dodecanoyl-ACP hydro-lyase | 11-methyl-3-hydroxy-dodecanoyl-ACP => 11-methyl-trans-dodec-2-enoyl-ACP + Water | cytosol | 4.2.1.59 | - | -
11mtddec2eACP[c][e]:nad[c]P+ oxidoreductase (A-specific) | 11-methyl-trans-dodec-2-enoyl-ACP + proton + Nicotinamide adenine dinucleotide phosphate - reduced => 11-methyl-dodecanoyl-ACP + Nicotinamide adenine dinucleotide phosphate | cytosol | 1.3.1.10 | - | -
11-methyl-dodecanoyl-ACPmalonyl-[acyl-carrier-protein] C-acyltransferase (decarboxylating) | 11-methyl-dodecanoyl-ACP + proton + Malonyl-[acyl-carrier protein] => 13-methyl-3-oxo-tetra-decanoyl-ACP + acyl carrier protein + Carbon dioxide | cytosol | 2.3.1.41 | SAG0141_RS114395 and (SAG0141_RS112185 or SAG0141_RS114370) | -
13-methyl-3-oxo-tetra-decanoyl-ACPNADP+ oxidoreductase | 13-methyl-3-oxo-tetra-decanoyl-ACP + proton + Nicotinamide adenine dinucleotide phosphate - reduced <=> 13-methyl-3-hydroxy-tetra-decanoyl-ACP + Nicotinamide adenine dinucleotide phosphate | cytosol | 1.1.1.100 | SAG0141_RS112155 or SAG0141_RS114375 | -
13-methyl-3-hydroxy-tetra-decanoyl-ACP hydro-lyase | 13-methyl-3-hydroxy-tetra-decanoyl-ACP => 13-methyl-trans-tetra-dec-2-enoyl-ACP + Water | cytosol | 4.2.1.59 | - | -
13mtmrs2eACP[c][e]:nad[c]P+ oxidoreductase (A-specific) | 13-methyl-trans-tetra-dec-2-enoyl-ACP + proton + Nicotinamide adenine dinucleotide phosphate - reduced => 13-methyl-tetra-decanoyl-ACP + Nicotinamide adenine dinucleotide phosphate | cytosol | 1.3.1.10 | - | -
13-methyl-tetra-decanoyl-ACPmalonyl-[acyl-carrier-protein] C-acyltransferase (decarboxylating) | 13-methyl-tetra-decanoyl-ACP + proton + Malonyl-[acyl-carrier protein] => 15-methyl-3-oxo-hexa-decanoyl-ACP + acyl carrier protein + Carbon dioxide | cytosol | 2.3.1.41 | SAG0141_RS114395 and (SAG0141_RS112185 or SAG0141_RS114370) | -
15-methyl-3-oxo-hexa-decanoyl-ACPNADP+ oxidoreductase | 15-methyl-3-oxo-hexa-decanoyl-ACP + proton + Nicotinamide adenine dinucleotide phosphate - reduced <=> 15-methyl-3-hydroxy-hexa-decanoyl-ACP + Nicotinamide adenine dinucleotide phosphate | cytosol | 1.1.1.100 | SAG0141_RS112155 or SAG0141_RS114375 | -
15-methyl-3-hydroxy-hexa-decanoyl-ACP hydro-lyase | 15-methyl-3-hydroxy-hexa-decanoyl-ACP => 15-methyl-trans-hexa-dec-2-enoyl-ACP + Water | cytosol | 4.2.1.59 | - | -
15mtpalm2eACP[c][e]:nad[c]P+ oxidoreductase (A-specific) | 15-methyl-trans-hexa-dec-2-enoyl-ACP + proton + Nicotinamide adenine dinucleotide phosphate - reduced => 15-methyl-hexa-decanoyl-ACP + Nicotinamide adenine dinucleotide phosphate | cytosol | 1.3.1.10 | - | -
4-methyl-3-oxo-hexanoyl-ACPmalonyl-[acyl-carrier-protein] C-acyltransferase (decarboxylating) | 2-methylbutanoyl-ACP,2-methylbutyryl-ACP + proton + Malonyl-[acyl-carrier protein] => 4-methyl-3-oxo-hexanoyl-ACP + acyl carrier protein + Carbon dioxide | cytosol | 2.3.1.41 | (SAG0141_RS112185 or SAG0141_RS114370) and SAG0141_RS114395 | -
4-methyl-3-oxo-hexanoyl-ACPNADP+ oxidoreductase | 4-methyl-3-oxo-hexanoyl-ACP + proton + Nicotinamide adenine dinucleotide phosphate - reduced <=> 4-methyl-3-hydroxy-hexanoyl-ACP + Nicotinamide adenine dinucleotide phosphate | cytosol | 1.1.1.100 | SAG0141_RS114375 or SAG0141_RS112155 | -
4-methyl-3-hydroxy-hexanoyl-ACP hydro-lyase | 4-methyl-3-hydroxy-hexanoyl-ACP => 4-methyl-trans-hex-2-enoyl-ACP + Water | cytosol | 4.2.1.59 | - | -
4mthex2eACP[c][e]:nad[c]P+ oxidoreductase (A-specific) | 4-methyl-trans-hex-2-enoyl-ACP + proton + Nicotinamide adenine dinucleotide phosphate - reduced => 4-methyl-hexanoyl-ACP + Nicotinamide adenine dinucleotide phosphate | cytosol | 1.3.1.10 | - | -
4-methyl-hexanoyl-ACPmalonyl-[acyl-carrier-protein] C-acyltransferase (decarboxylating) | 4-methyl-hexanoyl-ACP + proton + Malonyl-[acyl-carrier protein] => 6-methyl-3-oxo-octanoyl-ACP + acyl carrier protein + Carbon dioxide | cytosol | 2.3.1.41 | SAG0141_RS114395 and (SAG0141_RS112185 or SAG0141_RS114370) | -
6-methyl-3-oxo-octanoyl-ACPNADP+ oxidoreductase | 6-methyl-3-oxo-octanoyl-ACP + proton + Nicotinamide adenine dinucleotide phosphate - reduced <=> 6-methyl-3-hydroxy-octanoyl-ACP + Nicotinamide adenine dinucleotide phosphate | cytosol | 1.1.1.100 | SAG0141_RS112155 or SAG0141_RS114375 | -
6-methyl-3-hydroxy-octanoyl-ACP hydro-lyase | 6-methyl-3-hydroxy-octanoyl-ACP => 6-methyl-trans-oct-2-enoyl-ACP + Water | cytosol | 4.2.1.59 | - | -
6-methyl-trans-oct-2-enoyl-ACPNAD+ oxidoreductase (A-specific) | 6-methyl-trans-oct-2-enoyl-ACP + proton + Nicotinamide adenine dinucleotide - reduced => 6-methyl-octanoyl-ACP + Nicotinamide adenine dinucleotide | cytosol | 1.3.1.9 | - | -
6-methyl-octanoyl-ACPmalonyl-[acyl-carrier-protein] C-acyltransferase (decarboxylating) | 6-methyl-octanoyl-ACP + proton + Malonyl-[acyl-carrier protein] => 8-methyl-3-oxo-decanoyl-ACP + acyl carrier protein + Carbon dioxide | cytosol | 2.3.1.41 | (SAG0141_RS112185 or SAG0141_RS114370) and SAG0141_RS114395 | -
8-methyl-3-oxo-decanoyl-ACPNADP+ oxidoreductase | 8-methyl-3-oxo-decanoyl-ACP + proton + Nicotinamide adenine dinucleotide phosphate - reduced <=> 8-methyl-3-hydroxy-decanoyl-ACP + Nicotinamide adenine dinucleotide phosphate | cytosol | 1.1.1.100 | SAG0141_RS112155 or SAG0141_RS114375 | -
8-methyl-3-hydroxy-decanoyl-ACP hydro-lyase | 8-methyl-3-hydroxy-decanoyl-ACP => 8-methyl-trans-dec-2-enoyl-ACP + Water | cytosol | 4.2.1.59 | - | -
8-methyl-trans-dec-2-enoyl-ACPNAD+ oxidoreductase (A-specific) | 8-methyl-trans-dec-2-enoyl-ACP + proton + Nicotinamide adenine dinucleotide - reduced => 8-methyl-decanoyl-ACP + Nicotinamide adenine dinucleotide | cytosol | 1.3.1.9 | - | -
8-methyl-decanoyl-ACPmalonyl-[acyl-carrier-protein] C-acyltransferase (decarboxylating) | 8-methyl-decanoyl-ACP + proton + Malonyl-[acyl-carrier protein] => 10-methyl-3-oxo-dodecanoyl-ACP + acyl carrier protein + Carbon dioxide | cytosol | 2.3.1.41 | (SAG0141_RS114370 or SAG0141_RS112185) and SAG0141_RS114395 | -
10-methyl-3-oxo-dodecanoyl-ACPNADP+ oxidoreductase | 10-methyl-3-oxo-dodecanoyl-ACP + proton + Nicotinamide adenine dinucleotide phosphate - reduced <=> 10-methyl-3-hydroxy-dodecanoyl-ACP + Nicotinamide adenine dinucleotide phosphate | cytosol | 1.1.1.100 | SAG0141_RS112155 or SAG0141_RS114375 | -
10-methyl-3-hydroxy-dodecanoyl-ACP hydro-lyase | 10-methyl-3-hydroxy-dodecanoyl-ACP => 10-methyl-trans-dodec-2-enoyl-ACP + Water | cytosol | 4.2.1.59 | - | -
10mtddec2eACP[c][e]:nad[c]P+ oxidoreductase (A-specific) | 10-methyl-trans-dodec-2-enoyl-ACP + proton + Nicotinamide adenine dinucleotide phosphate - reduced => 10-methyl-dodecanoyl-ACP + Nicotinamide adenine dinucleotide phosphate | cytosol | 1.3.1.10 | - | -
10-methyl-dodecanoyl-ACPmalonyl-[acyl-carrier-protein] C-acyltransferase (decarboxylating) | 10-methyl-dodecanoyl-ACP + proton + Malonyl-[acyl-carrier protein] => 12-methyl-3-oxo-tetra-decanoyl-ACP + acyl carrier protein + Carbon dioxide | cytosol | 2.3.1.41 | (SAG0141_RS114370 or SAG0141_RS112185) and SAG0141_RS114395 | -
12-methyl-3-oxo-tetra-decanoyl-ACPNADP+ oxidoreductase | 12-methyl-3-oxo-tetra-decanoyl-ACP + proton + Nicotinamide adenine dinucleotide phosphate - reduced <=> 12-methyl-3-hydroxy-tetra-decanoyl-ACP + Nicotinamide adenine dinucleotide phosphate | cytosol | 1.1.1.100 | SAG0141_RS112155 or SAG0141_RS114375 | -
12-methyl-3-hydroxy-tetra-decanoyl-ACP hydro-lyase | 12-methyl-3-hydroxy-tetra-decanoyl-ACP => 12-methyl-trans-tetra-dec-2-enoyl-ACP + Water | cytosol | 4.2.1.59 | - | -
12-methyl-trans-tetra-dec-2-enoyl-ACPNAD+ oxidoreductase (A-specific) | 12-methyl-trans-tetra-dec-2-enoyl-ACP + proton + Nicotinamide adenine dinucleotide - reduced => 12-methyl-tetra-decanoyl-ACP + Nicotinamide adenine dinucleotide | cytosol | 1.3.1.9 | - | -
12-methyl-tetra-decanoyl-ACPmalonyl-[acyl-carrier-protein] C-acyltransferase (decarboxylating) | 12-methyl-tetra-decanoyl-ACP + proton + Malonyl-[acyl-carrier protein] => 14-methyl-3-oxo-hexa-decanoyl-ACP + acyl carrier protein + Carbon dioxide | cytosol | 2.3.1.41 | SAG0141_RS114395 and (SAG0141_RS114370 or SAG0141_RS112185) | -
14-methyl-3-oxo-hexa-decanoyl-ACPNADP+ oxidoreductase | 14-methyl-3-oxo-hexa-decanoyl-ACP + proton + Nicotinamide adenine dinucleotide phosphate - reduced <=> 14-methyl-3-hydroxy-hexa-decanoyl-ACP + Nicotinamide adenine dinucleotide phosphate | cytosol | 1.1.1.100 | SAG0141_RS114375 or SAG0141_RS112155 | -
14-methyl-3-hydroxy-hexa-decanoyl-ACP hydro-lyase | 14-methyl-3-hydroxy-hexa-decanoyl-ACP => 14-methyl-trans-hexa-dec-2-enoyl-ACP + Water | cytosol | 4.2.1.59 | - | -
14mtpalm2eACP[c][e]:nad[c]P+ oxidoreductase (A-specific) | 14-methyl-trans-hexa-dec-2-enoyl-ACP + proton + Nicotinamide adenine dinucleotide phosphate - reduced => 14-methyl-hexa-decanoyl-ACP + Nicotinamide adenine dinucleotide phosphate | cytosol | 1.3.1.10 | - | -
4-methyl-pentanoyl-ACPmalonyl-[acyl-carrier-protein] C-acyltransferase (decarboxylating) | 4-methyl-pentanoyl-ACP + proton + Malonyl-[acyl-carrier protein] => 6-methyl-3-oxo-heptanoyl-ACP + acyl carrier protein + Carbon dioxide | cytosol | 2.3.1.41 | SAG0141_RS114395 and (SAG0141_RS114370 or SAG0141_RS112185) | -
6-methyl-3-oxo-heptanoyl-ACPNADP+ oxidoreductase | 6-methyl-3-oxo-heptanoyl-ACP + proton + Nicotinamide adenine dinucleotide phosphate - reduced <=> 6-methyl-3-hydroxy-heptanoyl-ACP + Nicotinamide adenine dinucleotide phosphate | cytosol | 1.1.1.100 | SAG0141_RS114375 or SAG0141_RS112155 | -
6-methyl-heptanoyl-ACPmalonyl-[acyl-carrier-protein] C-acyltransferase (decarboxylating) | 6-methyl-heptanoyl-ACP + proton + Malonyl-[acyl-carrier protein] => 8-methyl-3-oxo-nonanoyl-ACP + acyl carrier protein + Carbon dioxide | cytosol | 2.3.1.41 | SAG0141_RS114395 and (SAG0141_RS112185 or SAG0141_RS114370) | -
8-methyl-3-oxo-nonanoyl-ACPNADP+ oxidoreductase | 8-methyl-3-oxo-nonanoyl-ACP + proton + Nicotinamide adenine dinucleotide phosphate - reduced <=> 8-methyl-3-hydroxy-nonanoyl-ACP + Nicotinamide adenine dinucleotide phosphate | cytosol | 1.1.1.100 | SAG0141_RS112155 or SAG0141_RS114375 | -
8-methyl-nonanoyl-ACPmalonyl-[acyl-carrier-protein] C-acyltransferase (decarboxylating) | 8-methyl-nonanoyl-ACP + proton + Malonyl-[acyl-carrier protein] => 10-methyl-3-oxo-undecanoyl-ACP + acyl carrier protein + Carbon dioxide | cytosol | 2.3.1.41 | SAG0141_RS114395 and (SAG0141_RS114370 or SAG0141_RS112185) | -
10-methyl-3-oxo-undecanoyl-ACPNADP+ oxidoreductase | 10-methyl-3-oxo-undecanoyl-ACP + proton + Nicotinamide adenine dinucleotide phosphate - reduced <=> 10-methyl-3-hydroxy-undecanoyl-ACP + Nicotinamide adenine dinucleotide phosphate | cytosol | 1.1.1.100 | SAG0141_RS112155 or SAG0141_RS114375 | -
3-hydroxyacyl-CoA dehydratase (3-hydroxyisobutyryl-CoA) | 2-Methylprop-2-enoyl-CoA + Water => (S)-3-Hydroxyisobutyryl-CoA | cytosol | 4.2.1.17 | WP_000667365.1 | -
2-Methylprop-2-enoyl-CoA (2-Methylbut-2-enoyl-CoA) | 2-methylcrotonoyl-CoA(4-) + Water <=> (2S,3S)-3-hydroxy-2-methylbutanoyl-CoA(4-) | cytosol | 4.2.1.17 | WP_000667365.1 | -
3-hydroxyacyl-CoA dehydrogenase (2-Methylacetoacetyl-CoA) | (2S,3S)-3-hydroxy-2-methylbutanoyl-CoA(4-) + Nicotinamide adenine dinucleotide <=> 2-methylacetoacetyl-CoA(4-) + proton + Nicotinamide adenine dinucleotide - reduced | cytosol | 1.1.1.35 | (unknown gene and SAG0141_RS115680) or SAG0141_RS115680 | -
Fatty-Acid- Coenzyme A Ligase (Tetradecanoate) | ATP + Coenzyme A + tetradecanoate (n-C14:0) => AMP + Diphosphate + Tetradecanoyl-CoA (n-C14:0CoA) | cytosol | 6.2.1.3 | WP_017647070.1 or SAG0141_RS111495 | -
C160 Fatty Acid Activation | ATP + Coenzyme A + Hexadecanoate (n-C16:0) => AMP + Palmitoyl-CoA (n-C16:0CoA) + Diphosphate | cytosol | 6.2.1.3 | SAG0141_RS111495 or WP_017647070.1 | -
Fatty-Acid- Coenzyme A Ligase (Hexadecenoate) | ATP + Coenzyme A + Hexadecenoate (n-C16:1) <=> AMP + Hexadecenoyl-CoA (n-C16:1CoA) + Diphosphate | cytosol | - | WP_017647070.1 or SAG0141_RS111495 | -
C180 Fatty Acid Activation | ATP + Coenzyme A + octadecanoate (n-C18:0) => AMP + Diphosphate + Stearoyl-CoA (n-C18:0CoA) | cytosol | 6.2.1.3 | WP_017647070.1 or SAG0141_RS111495 | -
C181 Fatty Acid Activation | ATP + Coenzyme A + octadecenoate (n-C18:1) => AMP + Octadecenoyl-CoA (n-C18:1CoA) + Diphosphate | cytosol | 6.2.1.3 | WP_017647070.1 or SAG0141_RS111495 | -
fatty-acid--CoA ligase (ANTEISO15) | ATP + Coenzyme A + Fatty acid (Anteiso-C15:0) <=> fa4coa,Anteiso-C15:0 CoA Anteisopentadecanoyl-CoA + AMP + Diphosphate | cytosol | 6.2.1.3 | SAG0141_RS111495 or WP_017647070.1 | -
fatty-acid--CoA ligase (ANTEISO17) | ATP + Coenzyme A + Fatty acid (Anteiso-C17:0) <=> fa12coa,Anteiso-C17:0 CoA Anteisoheptadecanoyl-CoA + AMP + Diphosphate | cytosol | 6.2.1.3 | WP_017647070.1 or SAG0141_RS111495 | -
fatty-acid--CoA ligase (ISO14) | ATP + Coenzyme A + Fatty acid (Iso-C14:0) <=> AMP + fa1coa,Iso-C14:0 CoA Isotetradecanoyl-CoA + Diphosphate | cytosol | 6.2.1.3 | WP_017647070.1 or SAG0141_RS111495 | -
fatty-acid--CoA ligase (ISO15) | ATP + Coenzyme A + Fatty acid (Iso-C15:0) <=> AMP + fa3coa,Iso-C15:0 CoA Isopentadecanoyl-CoA + Diphosphate | cytosol | 6.2.1.3 | WP_017647070.1 or SAG0141_RS111495 | -
fatty-acid--CoA ligase (ISO16) | ATP + Coenzyme A + Fatty acid (iso-C16:0) <=> AMP + fa6coa,Iso-C16:0 CoA Isohexadecanoyl-CoA + Diphosphate | cytosol | 6.2.1.3 | WP_017647070.1 or SAG0141_RS111495 | -
fatty-acid--CoA ligase (ISO17) | ATP + Coenzyme A + Fatty acid (Iso-C17:0) <=> AMP + fa11coa, Iso-C17:0 CoA Isoheptadecanoyl-CoA + Diphosphate | cytosol | 6.2.1.3 | SAG0141_RS111495 or WP_017647070.1 | -
3-hydroxyacyl-CoA dehydrogenase (acetoacetyl-CoA) | Acetoacetyl-CoA + proton + Nicotinamide adenine dinucleotide - reduced <=> (S)-3-hydroxybutanoyl-CoA(4-) + Nicotinamide adenine dinucleotide | cytosol | 1.1.1.35 | (SAG0141_RS115680 and unknown gene) or SAG0141_RS115680 | -
3-hydroxyacyl-CoA dehydratase (3-hydroxybutanoyl-CoA) | (S)-3-hydroxybutanoyl-CoA(4-) <=> crotonoyl-CoA(4-) + Water | cytosol | 4.2.1.17 | WP_000667365.1 | -
3-hydroxyacyl-CoA dehydrogenase (3-oxohexanoyl-CoA) | 3-Oxohexanoyl-CoA + proton + Nicotinamide adenine dinucleotide - reduced <=> (S)-3-Hydroxyhexanoyl-CoA + Nicotinamide adenine dinucleotide | cytosol | 1.1.1.35 | (unknown gene and SAG0141_RS115680) or SAG0141_RS115680 | -
3-hydroxyacyl-CoA dehydrogenase (3-oxooctanoyl-CoA) | 3-Oxooctanoyl-CoA + proton + Nicotinamide adenine dinucleotide - reduced <=> (S)-3-Hydroxyoctanoyl-CoA + Nicotinamide adenine dinucleotide | cytosol | 1.1.1.35 | (unknown gene and SAG0141_RS115680) or SAG0141_RS115680 | -
3-hydroxyacyl-CoA dehydratase (3-hydroxyoctanoyl-CoA) | (S)-3-Hydroxyoctanoyl-CoA <=> Water + trans-Oct-2-enoyl-CoA | cytosol | 4.2.1.17 | WP_000667365.1 | -
3-hydroxyacyl-CoA dehydrogenase (3-oxodecanoyl-CoA) | 3-Oxodecanoyl-CoA + proton + Nicotinamide adenine dinucleotide - reduced <=> (S)-3-Hydroxydecanoyl-CoA + Nicotinamide adenine dinucleotide | cytosol | 1.1.1.35 | (SAG0141_RS115680 and unknown gene) or SAG0141_RS115680 | -
3-hydroxyacyl-CoA dehydratase (3-hydroxydecanoyl-CoA) | (S)-3-Hydroxydecanoyl-CoA <=> trans-Dec-2-enoyl-CoA + Water | cytosol | 4.2.1.17 | WP_000667365.1 | -
3-hydroxyacyl-CoA dehydrogenase (3-oxododecanoyl-CoA) | 3-Oxododecanoyl-CoA + proton + Nicotinamide adenine dinucleotide - reduced <=> (S)-3-Hydroxydodecanoyl-CoA + Nicotinamide adenine dinucleotide | cytosol | 1.1.1.35 | (SAG0141_RS115680 and unknown gene) or SAG0141_RS115680 | -
3-hydroxyacyl-CoA dehydratase (3-hydroxydodecanoyl-CoA) | (S)-3-Hydroxydodecanoyl-CoA <=> trans-Dodec-2-enoyl-CoA + Water | cytosol | 4.2.1.17 | WP_000667365.1 | -
3-hydroxyacyl-CoA dehydrogenase (3-oxotetradecanoyl-CoA) | 3-Oxotetradecanoyl-CoA + proton + Nicotinamide adenine dinucleotide - reduced <=> (S)-3-Hydroxytetradecanoyl-CoA + Nicotinamide adenine dinucleotide | cytosol | 1.1.1.35 | (SAG0141_RS115680 and unknown gene) or SAG0141_RS115680 | -
3-hydroxyacyl-CoA dehydratase (3-hydroxytetradecanoyl-CoA) | (S)-3-Hydroxytetradecanoyl-CoA <=> Water + trans-Tetradec-2-enoyl-CoA | cytosol | 4.2.1.17 | WP_000667365.1 | -
3-hydroxyacyl-CoA dehydrogenase (3-oxohexadecanoyl-CoA) | 3-oxopalmitoyl-CoA(4-) + proton + Nicotinamide adenine dinucleotide - reduced <=> (S)-3-Hydroxyhexadecanoyl-CoA + Nicotinamide adenine dinucleotide | cytosol | 1.1.1.35 | (unknown gene and SAG0141_RS115680) or SAG0141_RS115680 | -
3-hydroxyacyl-CoA dehydratase (3-hydroxyhexadecanoyl-CoA) | (S)-3-Hydroxyhexadecanoyl-CoA <=> Water + trans-Hexadec-2-enoyl-CoA | cytosol | 4.2.1.17 | WP_000667365.1 | -
3-hydroxyadipyl-CoA dehydrogenase (NADH) | (3S)-3-Hydroxyadipyl-CoA + Nicotinamide adenine dinucleotide => proton + Nicotinamide adenine dinucleotide - reduced + 3-Oxoadipyl-CoA | cytosol | 1.1.1.35 | (unknown gene and SAG0141_RS115680) or SAG0141_RS115680 | -
beta-ketoacyl-ACP synthase | Acetyl-ACP + proton + Malonyl-[acyl-carrier protein] => acyl carrier protein + Acetoacetyl-ACP + Carbon dioxide | cytosol | 2.3.1.41 | SAG0141_RS114395 and (SAG0141_RS112185 or SAG0141_RS114370) | -
3-oxoacyl-[acyl-carrier-protein] reductase (n-C4:0) | Acetoacetyl-ACP + proton + Nicotinamide adenine dinucleotide phosphate - reduced <=> (3R)-3-Hydroxyacyl-[acyl-carrier protein] + Nicotinamide adenine dinucleotide phosphate | cytosol | 1.1.1.100 | SAG0141_RS114375 or SAG0141_RS112155 | -
3-hydroxyacyl-[acyl-carrier-protein] dehydratase (n-C4:0) | (3R)-3-Hydroxyacyl-[acyl-carrier protein] => But-2-enoyl-[acyl-carrier protein] + Water | cytosol | 4.2.1.59 | - | -
enoyl-[acyl-carrier-protein] reductase (NADH) (n-C4:0) | But-2-enoyl-[acyl-carrier protein] + proton + Nicotinamide adenine dinucleotide - reduced => Butyryl-ACP (n-C4:0ACP) + Nicotinamide adenine dinucleotide | cytosol | 1.3.1.9 | - | -
3-oxoacyl-[acyl-carrier-protein] synthase (n-C6:0) | Butyryl-ACP (n-C4:0ACP) + proton + Malonyl-[acyl-carrier protein] => 3-Oxohexanoyl-[acyl-carrier protein] + acyl carrier protein + Carbon dioxide | cytosol | 2.3.1.41 | SAG0141_RS114395 and (SAG0141_RS114370 or SAG0141_RS112185) | -
3-oxoacyl-[acyl-carrier-protein] reductase (n-C6:0) | 3-Oxohexanoyl-[acyl-carrier protein] + proton + Nicotinamide adenine dinucleotide phosphate - reduced <=> (R)-3-Hydroxyhexanoyl-[acyl-carrier protein] + Nicotinamide adenine dinucleotide phosphate | cytosol | 1.1.1.100 | SAG0141_RS114375 or SAG0141_RS112155 | -
3-hydroxyacyl-[acyl-carrier-protein] dehydratase (n-C6:0) | (R)-3-Hydroxyhexanoyl-[acyl-carrier protein] => Water + trans-Hex-2-enoyl-[acyl-carrier protein] | cytosol | 4.2.1.59 | - | -
enoyl-[acyl-carrier-protein] reductase (NADH) (n-C6:0) | proton + Nicotinamide adenine dinucleotide - reduced + trans-Hex-2-enoyl-[acyl-carrier protein] => Hexanoyl-ACP (n-C6:0ACP) + Nicotinamide adenine dinucleotide | cytosol | 1.3.1.9 | - | -
3-oxoacyl-[acyl-carrier-protein] synthase (n-C8:0) | proton + Hexanoyl-ACP (n-C6:0ACP) + Malonyl-[acyl-carrier protein] => 3-Oxooctanoyl-[acyl-carrier protein] + acyl carrier protein + Carbon dioxide | cytosol | 2.3.1.41 | (SAG0141_RS112185 or SAG0141_RS114370) and SAG0141_RS114395 | -
3-oxoacyl-[acyl-carrier-protein] reductase (n-C8:0) | 3-Oxooctanoyl-[acyl-carrier protein] + proton + Nicotinamide adenine dinucleotide phosphate - reduced <=> (R)-3-Hydroxyoctanoyl-[acyl-carrier protein] + Nicotinamide adenine dinucleotide phosphate | cytosol | 1.1.1.100 | SAG0141_RS112155 or SAG0141_RS114375 | -
3-hydroxyacyl-[acyl-carrier-protein] dehydratase (n-C8:0) | (R)-3-Hydroxyoctanoyl-[acyl-carrier protein] => Water + trans-Oct-2-enoyl-[acyl-carrier protein] | cytosol | 4.2.1.59 | - | -
enoyl-[acyl-carrier-protein] reductase (NADH) (n-C8:0) | proton + Nicotinamide adenine dinucleotide - reduced + trans-Oct-2-enoyl-[acyl-carrier protein] => Nicotinamide adenine dinucleotide + Octanoyl-ACP (n-C8:0ACP) | cytosol | 1.3.1.9 | - | -
3-oxoacyl-[acyl-carrier-protein] synthase (n-C10:0) | proton + Malonyl-[acyl-carrier protein] + Octanoyl-ACP (n-C8:0ACP) => 3-Oxodecanoyl-[acyl-carrier protein] + acyl carrier protein + Carbon dioxide | cytosol | 2.3.1.41 | (SAG0141_RS112185 or SAG0141_RS114370) and SAG0141_RS114395 | -
3-oxoacyl-[acyl-carrier-protein] reductase (n-C10:0) | 3-Oxodecanoyl-[acyl-carrier protein] + proton + Nicotinamide adenine dinucleotide phosphate - reduced <=> (R)-3-Hydroxydecanoyl-[acyl-carrier protein] + Nicotinamide adenine dinucleotide phosphate | cytosol | 1.1.1.100 | SAG0141_RS112155 or SAG0141_RS114375 | -
3-hydroxyacyl-[acyl-carrier-protein] dehydratase (n-C10:0) | (R)-3-Hydroxydecanoyl-[acyl-carrier protein] => Water + trans-Dec-2-enoyl-[acyl-carrier protein] | cytosol | 4.2.1.59 | - | -
enoyl-[acyl-carrier-protein] reductase (NADH) (n-C10:0) | proton + Nicotinamide adenine dinucleotide - reduced + trans-Dec-2-enoyl-[acyl-carrier protein] => Decanoyl-ACP (n-C10:0ACP) + Nicotinamide adenine dinucleotide | cytosol | 1.3.1.9 | - | -
3-oxoacyl-[acyl-carrier-protein] synthase (n-C12:0) | Decanoyl-ACP (n-C10:0ACP) + proton + Malonyl-[acyl-carrier protein] => 3-Oxododecanoyl-[acyl-carrier protein] + acyl carrier protein + Carbon dioxide | cytosol | 2.3.1.41 | (SAG0141_RS114370 or SAG0141_RS112185) and SAG0141_RS114395 | -
3-oxoacyl-[acyl-carrier-protein] reductase (n-C12:0) | 3-Oxododecanoyl-[acyl-carrier protein] + proton + Nicotinamide adenine dinucleotide phosphate - reduced <=> (R)-3-Hydroxydodecanoyl-[acyl-carrier protein] + Nicotinamide adenine dinucleotide phosphate | cytosol | 1.1.1.100 | SAG0141_RS112155 or SAG0141_RS114375 | -
3-hydroxyacyl-[acyl-carrier-protein] dehydratase (n-C12:0) | (R)-3-Hydroxydodecanoyl-[acyl-carrier protein] => Water + trans-Dodec-2-enoyl-[acyl-carrier protein] | cytosol | 4.2.1.59 | - | -
enoyl-[acyl-carrier-protein] reductase (NADH) (n-C12:0) | proton + Nicotinamide adenine dinucleotide - reduced + trans-Dodec-2-enoyl-[acyl-carrier protein] => Dodecanoyl-ACP (n-C12:0ACP) + Nicotinamide adenine dinucleotide | cytosol | 1.3.1.9 | - | -
3-oxoacyl-[acyl-carrier-protein] synthase (n-C14:0) | Dodecanoyl-ACP (n-C12:0ACP) + proton + Malonyl-[acyl-carrier protein] => 3-Oxotetradecanoyl-[acyl-carrier protein] + acyl carrier protein + Carbon dioxide | cytosol | 2.3.1.41 | SAG0141_RS114395 and (SAG0141_RS114370 or SAG0141_RS112185) | -
3-oxoacyl-[acyl-carrier-protein] reductase (n-C14:0) | 3-Oxotetradecanoyl-[acyl-carrier protein] + proton + Nicotinamide adenine dinucleotide phosphate - reduced <=> (R)-3-Hydroxytetradecanoyl-[acyl-carrier protein] + Nicotinamide adenine dinucleotide phosphate | cytosol | 1.1.1.100 | SAG0141_RS114375 or SAG0141_RS112155 | -
3-hydroxyacyl-[acyl-carrier-protein] dehydratase (n-C14:0) | (R)-3-Hydroxytetradecanoyl-[acyl-carrier protein] => Water + trans-Tetradec-2-enoyl-[acyl-carrier protein] | cytosol | 4.2.1.59 | - | -
enoyl-[acyl-carrier-protein] reductase (NADH) (n-C14:0) | proton + Nicotinamide adenine dinucleotide - reduced + trans-Tetradec-2-enoyl-[acyl-carrier protein] => Myristoyl-ACP (n-C14:0ACP) + Nicotinamide adenine dinucleotide | cytosol | 1.3.1.9 | - | -
3-oxoacyl-[acyl-carrier-protein] synthase (n-C16:0) | proton + Malonyl-[acyl-carrier protein] + Myristoyl-ACP (n-C14:0ACP) => 3-Oxohexadecanoyl-[acyl-carrier protein] + acyl carrier protein + Carbon dioxide | cytosol | 2.3.1.41 | SAG0141_RS114395 and (SAG0141_RS114370 or SAG0141_RS112185) | -
3-oxoacyl-[acyl-carrier-protein] reductase (n-C16:0) | 3-Oxohexadecanoyl-[acyl-carrier protein] + proton + Nicotinamide adenine dinucleotide phosphate - reduced <=> R-3-hydroxypalmitoyl-[acyl-carrier protein] + Nicotinamide adenine dinucleotide phosphate | cytosol | 1.1.1.100 | SAG0141_RS112155 or SAG0141_RS114375 | -
3-hydroxyacyl-[acyl-carrier-protein] dehydratase (n-C16:0) | R-3-hydroxypalmitoyl-[acyl-carrier protein] => Water + trans-Hexadec-2-enoyl-[acyl-carrier protein] | cytosol | 4.2.1.59 | - | -
enoyl-[acyl-carrier-protein] reductase (NADH) (n-C16:0) | proton + Nicotinamide adenine dinucleotide - reduced + trans-Hexadec-2-enoyl-[acyl-carrier protein] => Nicotinamide adenine dinucleotide + Palmitoyl-ACP (n-C16:0ACP) | cytosol | 1.3.1.9 | - | -
3-oxoacyl-[acyl-carrier-protein] synthase (n-C18:0) | proton + Malonyl-[acyl-carrier protein] + Palmitoyl-ACP (n-C16:0ACP) => 3-Oxooctadecanoyl-[acyl-carrier protein] + acyl carrier protein + Carbon dioxide | cytosol | 2.3.1.41 | (SAG0141_RS114370 or SAG0141_RS112185) and SAG0141_RS114395 | -
3-oxoacyl-[acyl-carrier-protein] reductase (n-C18:0) | 3-Oxooctadecanoyl-[acyl-carrier protein] + proton + Nicotinamide adenine dinucleotide phosphate - reduced <=> (R)-3-Hydroxyoctadecanoyl-[acyl-carrier protein] + Nicotinamide adenine dinucleotide phosphate | cytosol | 1.1.1.100 | SAG0141_RS112155 or SAG0141_RS114375 | -
3-hydroxyacyl-[acyl-carrier-protein] dehydratase (n-C18:0) | (R)-3-Hydroxyoctadecanoyl-[acyl-carrier protein] => Water + trans-octadec-2-enoyl-[acyl-carrier protein] | cytosol | 4.2.1.59 | - | -
enoyl-[acyl-carrier-protein] reductase (NADH) (n-C18:0) | proton + Nicotinamide adenine dinucleotide - reduced + trans-octadec-2-enoyl-[acyl-carrier protein] => Nicotinamide adenine dinucleotide + Octadecanoyl-ACP (n-C18:0ACP) | cytosol | 1.3.1.9 | - | -